Path2Models BMID000000140404: Biotin metabolism
Organism: Rattus norvegicus
6 reactions and 5 genes.
The model assigns no subsystems; reactions are grouped by the KEGG pathway of their KEGG reaction, so a group may be only a fragment of its pathway. Arrows are two-way because the pipeline did not curate directions.

1. Biotinyl-5'-AMP:apo-[carboxylase] ligase (AMP-forming), EC 6.3.4.10, 6.3.4.11, 6.3.4.15, 6.3.4.9
   H(+) + AMP + Holo-[carboxylase] <=> biotinyl-5'-AMP + Apo-[carboxylase]  (intracellular)
   Genes: Hlcs

2. biotin:CoA ligase (AMP-forming), EC 6.2.1.11, 6.3.4.10, 6.3.4.11, 6.3.4.15, 6.3.4.9
   H(+) + ATP + biotin <=> diphosphate(3-) + biotinyl-5'-AMP  (intracellular)
   Genes: Hlcs

3. R04869, EC 3.4.-.-
   2 H2O + Holo-[carboxylase] <=> Biocytin + 2 a peptide  (intracellular)
   Genes: Arxes2 or Arxes1

4. N6-D-Biotinyl-L-lysine amidohydrolase, EC 3.5.1.12
   H2O + Biocytin <=> biotin + L-lysinium(1+)  (intracellular)
   Genes: Btd

5. glutaryl-[acp]-methyl-ester:malonyl-[acyl-carrier protein] C-acyltransferase (decarboxylating), EC 2.3.1.179, 2.3.1.41
   CO(2) + holo-[acyl-carrier protein] + 3-Ketopimeloyl-[acp] methyl ester <=> carboxyacetyl-[acyl-carrier protein] + Glutaryl-[acp] methyl ester  (intracellular)
   Genes: Oxsm

6. malonyl-[acyl-carrier protein]-methyl-ester:malonyl-[acyl-carrier protein] C-acyltransferase, EC 2.3.1.179, 2.3.1.41
   CO(2) + holo-[acyl-carrier protein] + 3-Ketoglutaryl-[acp] methyl ester <=> carboxyacetyl-[acyl-carrier protein] + Malonyl-[acp] methyl ester  (intracellular)
   Genes: Oxsm

Genes: Hlcs, Arxes2, Arxes1, Oxsm, Btd